Purine conversions in Deinococcus radiodurans R1 = ATCC 13939 = DSM 20539
Subsystem of Deinococcus radiodurans R1 SEED model (ModelSEED/ProjectNotebooks), a genome-scale metabolic model of Deinococcus radiodurans R1 = ATCC 13939 = DSM 20539. It holds 28 reactions and 16 genes.

1. Deoxyinosine:orthophosphate ribosyltransferase (rxn01985), EC 2.4.2.1
   Phosphate + H+ + Deoxyinosine <=> HYXN + deoxyribose-1-phosphate  (cytosol)
   Genes: peg.2348

2. Inosine ribohydrolase (rxn01299), EC 3.2.2.1
   H2O + Inosine <=> D-Ribose + HYXN  (cytosol)
   Genes: peg.585

3. Adenosine ribohydrolase (rxn00927), EC 3.2.2.1
   H2O + Adenosine <=> D-Ribose + Adenine  (cytosol)
   Genes: peg.585

4. Guanosine ribohydrolase (rxn01226), EC 3.2.2.1
   H2O + Guanosine <=> D-Ribose + Guanine  (cytosol)
   Genes: peg.585

5. Xanthosine ribohydrolase (rxn01545), EC 3.2.2.1
   H2O + Xanthosine <=> D-Ribose + XAN  (cytosol)
   Genes: peg.585

6. Xanthosine:orthophosphate ribosyltransferase (rxn01649), EC 2.4.2.1
   Phosphate + H+ + Xanthosine <=> XAN + Ribose 1-phosphate  (cytosol)
   Genes: peg.2348

7. inosine:orthophosphate ribosyltransferase (rxn01358), EC 2.4.2.1
   Phosphate + H+ + Inosine <=> HYXN + Ribose 1-phosphate  (cytosol)
   Genes: peg.2348

8. IMP:pyrophosphate phosphoribosyltransferase (rxn00836), EC 2.4.2.8
   PRPP + HYXN => PPi + IMP  (cytosol)
   Genes: peg.1558

9. IMP:L-aspartate ligase (GDP-forming) (rxn00838), EC 6.3.4.4
   GTP + L-Aspartate + IMP => Phosphate + GDP + 2 H+ + Adenylosuccinate  (cytosol)
   Genes: peg.220

10. N6-(1,2-Dicarboxyethyl)AMP AMP-lyase (rxn00800), EC 4.3.2.2
   Adenylosuccinate <=> AMP + Fumarate  (cytosol)
   Genes: peg.2360

11. IMP:NAD+ oxidoreductase (rxn00834), EC 1.1.1.205
   H2O + NAD + IMP <=> NADH + H+ + XMP  (cytosol)
   Genes: peg.2060

12. Xanthosine-5'-phosphate:L-glutamine amido-ligase (AMP-forming) (rxn00917), EC 6.3.5.2
   H2O + ATP + L-Glutamine + XMP => PPi + AMP + L-Glutamate + H+ + GMP  (cytosol)
   Genes: peg.2056

13. Guanosine 5'-monophosphate phosphohydrolase (rxn00913), EC 3.1.3.5
   H2O + GMP => Phosphate + H+ + Guanosine  (cytosol)
   Genes: (peg.2832) or (peg.687)

14. guanosine:orthophosphate ribosyltransferase (rxn01548), EC 2.4.2.1
   Phosphate + H+ + Guanosine <=> Guanine + Ribose 1-phosphate  (cytosol)
   Genes: peg.2348

15. Guanine aminohydrolase (rxn01225), EC 3.5.4.3
   H2O + H+ + Guanine => NH3 + XAN  (cytosol)
   Genes: peg.2994

16. GMP:pyrophosphate phosphoribosyltransferase (rxn00915), EC 2.4.2.7
   PRPP + Guanine => PPi + GMP  (cytosol)
   Genes: peg.1558

17. Adenosine:orthophosphate ribosyltransferase (rxn01138), EC 2.4.2.1
   Phosphate + H+ + Adenosine <=> Adenine + Ribose 1-phosphate  (cytosol)
   Genes: peg.2348

18. Xanthosine 5'-phosphate phosphohydrolase (rxn01961), EC 3.1.3.5
   H2O + XMP => Phosphate + H+ + Xanthosine  (cytosol)
   Genes: (peg.2832) or (peg.687)

19. Inosine 5'-monophosphate phosphohydrolase (rxn00831), EC 3.1.3.5
   H2O + IMP => Phosphate + H+ + Inosine  (cytosol)
   Genes: (peg.2832) or (peg.687)

20. dGTP triphosphohydrolase (rxn01352), EC 3.1.5.1
   H2O + dGTP <=> H+ + Deoxyguanosine + Triphosphate  (cytosol)
   Genes: (peg.1189) or (peg.1990)

21. ATP:deoxyguanosine 5'-phosphotransferase (rxn01444), EC 2.7.1.113
   ATP + Deoxyguanosine <=> ADP + dGMP  (cytosol)
   Genes: peg.480 and peg.481

22. 2'-Deoxyguanosine 5'-monophosphate phosphohydrolase (rxn01445), EC 3.1.3.5
   H2O + dGMP => Phosphate + H+ + Deoxyguanosine  (cytosol)
   Genes: (peg.2832) or (peg.687)

23. Adenosine 5'-monophosphate phosphohydrolase (rxn00132), EC 3.1.3.5
   H2O + AMP => Phosphate + H+ + Adenosine  (cytosol)
   Genes: (peg.2832) or (peg.687)

24. ATP:AMP phosphotransferase (rxn00097), EC 2.7.4.3
   ATP + AMP <=> 2 ADP  (cytosol)
   Genes: peg.2299

25. ATP:nucleoside-diphosphate phosphatransferase (rxn00237), EC 2.7.4.6
   ATP + GDP <=> ADP + GTP  (cytosol)
   Genes: peg.2678

26. ATP:AMP phosphotransferase (rxn01127), EC 2.7.4.3
   ATP + dAMP <=> ADP + dADP  (cytosol)
   Genes: peg.2299

27. 2'-Deoxyadenosine 5'-monophosphate phosphohydrolase (rxn01507), EC 3.1.3.5
   H2O + dAMP => Phosphate + H+ + Deoxyadenosine  (cytosol)
   Genes: (peg.2832) or (peg.687)

28. ATP:deoxyadenosine 5'-phosphotransferase (rxn01508), EC 2.7.1.76
   ATP + Deoxyadenosine <=> ADP + dAMP  (cytosol)
   Genes: peg.480 and peg.481